# De Novo Triacylglycerol Biosynthesis TG(i-24:0/i-18:0/i-15:0) (SMP0043168, PW044072)

Organism: Homo sapiens
Category: Metabolic

## Description
A triglyceride (TG, triacylglycerol, TAG, or triacylglyceride) is an ester derived from glycerol and three fatty acids. Triglycerides are the main constituents of body fat in humans and other animals, as well as vegetable fat. They are also present in the blood to enable the bidirectional transference of adipose fat and blood glucose from the liver, and are a major component of human skin oils. (Wikipedia) De novo biosynthesis of triglycerides is also known as the phosphatidic acid pathway, and it is mainly associated with the liver and adipose tissue. All membrane-localized enzymes are coloured dark green in the image. First, dihydroxyacetone phosphate (or glycerone phosphate) from glycolysis is used by the cytosolic enzyme glycerol-3-phosphate dehydrogenase [NAD(+)] to synthesize sn-glycerol 3-phosphate. Second, the mitochondrial outer membrane enzyme glycerol-3-phosphate acyltransferase esterifies an acyl-group to the sn-1 position of sn-glycerol 3-phosphate to form 1-acyl-sn-glycerol 3-phosphate (lysophosphatidic acid or LPA). The next three steps are localized to the endoplasmic reticulum membrane. The enzyme 1-acyl-sn-glycerol-3-phosphate acyltransferase converts LPA into phosphatidic acid (1,2-diacyl-sn-glycerol 3-phosphate) by esterifying an acyl-group to the sn-2 position of the glycerol backbone. Next, magnesium-dependent phosphatidate phosphatase catalyzes the conversion of phosphatidic acid into diacylglycerol. Last, the enzyme diacylglycerol O-acyltransferase synthesizes triacylglycerol from diacylglycerol and a fatty acyl-CoA.

## Proteins
Glycerol-3-phosphate acyltransferase 1, mitochondrial (GPAM, Q9HCL2); Glycerol-3-phosphate dehydrogenase [NAD(+)], cytoplasmic (GPD1, P21695); 1-acyl-sn-glycerol-3-phosphate acyltransferase alpha (AGPAT1, Q99943); Diacylglycerol O-acyltransferase 1 (DGAT1, O75907); Phosphatidate phosphatase LPIN1 (LPIN1, Q14693)

## Metabolites
Coenzyme A; DG(i-24:0/i-18:0/0:0); Dihydroxyacetone phosphate; Glycerol 3-phosphate; Hydrogen Ion; Isooctadecanoyl-CoA; Isopentadecanoyl-CoA; Isotetracosanoyl-CoA; LPA(i-24:0/0:0); NAD; NADH; PA(i-24:0/i-18:0); Phosphate; TG(i-24:0/i-18:0/i-15:0); Water

## Reactions and transport
1. NADH + Dihydroxyacetone phosphate + Hydrogen Ion => NAD + Glycerol 3-phosphate; enzyme: Glycerol-3-phosphate dehydrogenase [NAD(+)], cytoplasmic (GPD1)
2. Isotetracosanoyl-CoA + Glycerol 3-phosphate => Coenzyme A + LPA(i-24:0/0:0); enzyme: Glycerol-3-phosphate acyltransferase 1, mitochondrial (GPAM)
3. Isooctadecanoyl-CoA + LPA(i-24:0/0:0) => Coenzyme A + PA(i-24:0/i-18:0); enzyme: 1-acyl-sn-glycerol-3-phosphate acyltransferase alpha (AGPAT1)
4. Water + PA(i-24:0/i-18:0) => DG(i-24:0/i-18:0/0:0) + Phosphate; enzyme: Phosphatidate phosphatase LPIN1 (LPIN1)
5. DG(i-24:0/i-18:0/0:0) + Isopentadecanoyl-CoA => Coenzyme A + TG(i-24:0/i-18:0/i-15:0); enzyme: Diacylglycerol O-acyltransferase 1 (DGAT1)

## Linked pathways
Glycolysis via Dihydroxyacetone phosphate

## References
PMID 18238778, PMID 21873652, PMID 16214399, PMID 8944226, PMID 24549054, PMID 7772607, PMID 14702039, PMID 17974005